A KEGG organism pathway
Organism: Bifidobacterium animalis subsp. animalis ATCC 25527 (Prokaryotes > Bacteria > Actinomycetota > Bifidobacterium)
Projected from a reference pathway through KEGG orthologs, so not all of it need apply to this organism.

[Reaction sequence 1]
1) L-Glutamine => Carbamoyl phosphate. 2 ATP + L-Glutamine + HCO3- + H2O <=> 2 ADP + Orthophosphate + L-Glutamate + Carbamoyl phosphate (R00575, EC 6.3.5.5). Catalysed by carbamoyl-phosphate synthase large subunit: BANAN_03125; carbamoyl-phosphate synthase small subunit: BANAN_03120.
2) Carbamoyl phosphate => N-Carbamoyl-L-aspartate. Carbamoyl phosphate + L-Aspartate <=> Orthophosphate + N-Carbamoyl-L-aspartate (R01397, EC 2.1.3.2). Catalysed by aspartate carbamoyltransferase catalytic subunit: pyrB (BANAN_04395); aspartate carbamoyltransferase regulatory subunit: BANAN_04390.
3) N-Carbamoyl-L-aspartate <=> (S)-Dihydroorotate. (S)-Dihydroorotate + H2O <=> N-Carbamoyl-L-aspartate (R01993, EC 3.5.2.3). Catalysed by dihydroorotase: BANAN_04385.
4) (S)-Dihydroorotate <=> Orotate. (S)-Dihydroorotate + Quinone <=> Orotate + Hydroquinone (R01868, EC 1.3.5.2). Catalysed by dihydroorotate dehydrogenase: BANAN_06610. Alternatively: (S)-Dihydroorotate + NAD+ <=> Orotate + H+ + NADH (R01869, EC 1.3.1.14). Catalysed by dihydroorotate dehydrogenase electron transfer subunit: BANAN_04375; dihydroorotate dehydrogenase (NAD+) catalytic subunit: BANAN_04370.
5) Orotate + 5-Phospho-alpha-D-ribose 1-diphosphate <=> Orotidine 5'-phosphate. Orotidine 5'-phosphate + Diphosphate <=> Orotate + 5-Phospho-alpha-D-ribose 1-diphosphate (R01870, EC 2.4.2.10). Catalysed by orotate phosphoribosyltransferase: pyrE (BANAN_04365), BANAN_07155.
6) Orotidine 5'-phosphate => UMP. Orotidine 5'-phosphate <=> UMP + CO2 (R00965, EC 4.1.1.23). Catalysed by orotidine-5'-phosphate decarboxylase: BANAN_03130, BANAN_04380.

[Reaction sequence 2 (genes listed for only part of it)]
1) UDP => dUDP. dUDP + Thioredoxin disulfide + H2O <=> Thioredoxin + UDP (R02018, EC 1.17.4.1). Catalysed by ribonucleoside-diphosphate reductase alpha chain: BANAN_01695; ribonucleoside-diphosphate reductase beta chain: nrdF (BANAN_01690).
2) dUDP <=> dUTP. Reaction R02331. No gene is listed for this step.
3) dUTP => dUMP. dUTP + H2O <=> dUMP + Diphosphate (R02100, EC 3.6.1.23). Catalysed by dUTP diphosphatase: BANAN_05370.
4) dUMP => dTMP. dUMP + 5,10-Methylenetetrahydrofolate <=> Dihydrofolate + dTMP (R02101, EC 2.1.1.45). Catalysed by thymidylate synthase: thyA (BANAN_02385).
5) dTMP => dTDP. ATP + dTMP <=> ADP + dTDP (R02094, EC 2.7.4.9). Catalysed by dTMP kinase: BANAN_01160.
6) dTDP <=> dTTP. Reaction R02093. No gene is listed for this step.

[Reaction sequence 3 (genes listed for only part of it)]
1) UMP <=> UDP. ATP + UMP <=> ADP + UDP (R00158, EC 2.7.4.22). Catalysed by uridylate kinase: pyrH (BANAN_03820).
2) UDP <=> UTP. Reaction R00156. No gene is listed for this step.
3) UTP => CTP. ATP + UTP + Ammonia <=> ADP + Orthophosphate + CTP (R00571, EC 6.3.4.2). Catalysed by CTP synthase: pyrG (BANAN_04605). Alternatively: ATP + UTP + L-Glutamine + H2O <=> ADP + Orthophosphate + CTP + L-Glutamate (R00573, EC 6.3.4.2). Catalysed by CTP synthase: pyrG.
4) CTP <=> CDP. Reaction R00570. No gene is listed for this step.

[Further reactions]
* Uracil => UMP. UMP + Diphosphate <=> Uracil + 5-Phospho-alpha-D-ribose 1-diphosphate (R00966, EC 2.4.2.9). Catalysed by uracil phosphoribosyltransferase: upp (BANAN_01050).
* UMP => Uridine. UMP + H2O <=> Uridine + Orthophosphate (R00963, EC 3.1.3.5). Catalysed by 5'-nucleotidase: BANAN_02415.
* dUMP => dUDP. ATP + dUMP <=> ADP + dUDP (R02098, EC 2.7.4.9). Catalysed by dTMP kinase: BANAN_01160.
* dUMP => Deoxyuridine. dUMP + H2O <=> Deoxyuridine + Orthophosphate (R02102, EC 3.1.3.5). Catalysed by 5'-nucleotidase: BANAN_02415.
* dTMP => Thymidine. dTMP + H2O <=> Thymidine + Orthophosphate (R01569, EC 3.1.3.5). Catalysed by 5'-nucleotidase: BANAN_02415.
* dTTP => dTMP. dTTP + H2O <=> dTMP + Diphosphate (R11323, EC 3.6.1.-). Catalysed by nucleoside triphosphate pyrophosphatase: BANAN_06810.
* UTP => UMP. UTP + H2O <=> UMP + Diphosphate (R00662, EC 3.6.1.-). Catalysed by nucleoside triphosphate pyrophosphatase: BANAN_06810.
* UTP => dUTP. UTP + Formate <=> dUTP + CO2 + H2O (R11635, EC 1.1.98.6). Catalysed by ribonucleoside-triphosphate reductase (formate): BANAN_06415.
* CTP => CMP. CTP + H2O <=> CMP + Diphosphate (R00515, EC 3.6.1.-). Catalysed by nucleoside triphosphate pyrophosphatase: BANAN_06810.
* CMP => Cytidine. CMP + H2O <=> Cytidine + Orthophosphate (R00511, EC 3.1.3.5). Catalysed by 5'-nucleotidase: BANAN_02415.
* CDP => dCDP. dCDP + Thioredoxin disulfide + H2O <=> Thioredoxin + CDP (R02024, EC 1.17.4.1). Catalysed by ribonucleoside-diphosphate reductase alpha chain: BANAN_01695; ribonucleoside-diphosphate reductase beta chain: nrdF.
* dCMP => Deoxycytidine. dCMP + H2O <=> Deoxycytidine + Orthophosphate (R01664, EC 3.1.3.5). Catalysed by 5'-nucleotidase: BANAN_02415.
* dCTP => dUTP. dCTP + H2O <=> dUTP + Ammonia (R02325, EC 3.5.4.13). Catalysed by dCTP deaminase: dcd (BANAN_07715).
* CTP => dCTP. CTP + Formate <=> dCTP + CO2 + H2O (R11636, EC 1.1.98.6). Catalysed by ribonucleoside-triphosphate reductase (formate): BANAN_06415.

This pathway is Pyrimidine metabolism - Bifidobacterium animalis subsp. animalis ATCC 25527.
KEGG pathway bni00240
Class: Metabolism > Nucleotide metabolism

[Modules complete in this genome]
* De novo pyrimidine biosynthesis, glutamine (+ PRPP) => UMP (M00051)
